Cardiolipin Biosynthesis CL(a-13:0/i-20:0/i-17:0/a-17:0) (SMP0048034, PW048940)

Organism: Homo sapiens
Category: Disease

Description
Cardiolipin (CL) is an important component of the inner mitochondrial membrane where it constitutes about 20% of the total lipid composition. It is essential for the optimal function of numerous enzymes that are involved in mitochondrial energy metabolism. (Wikipedia) Cardiolipin biosynthesis occurs mainly in the mitochondria, but there also exists an alternative synthesis route for CDP-diacylglycerol that takes place in the endoplasmic reticulum. This second route may supplement this pathway. All membrane-localized enzymes are coloured dark green in the image. First, dihydroxyacetone phosphate (or glycerone phosphate) from glycolysis is used by the cytosolic enzyme glycerol-3-phosphate dehydrogenase [NAD(+)] to synthesize sn-glycerol 3-phosphate. Second, the mitochondrial outer membrane enzyme glycerol-3-phosphate acyltransferase esterifies an acyl-group to the sn-1 position of sn-glycerol 3-phosphate to form 1-acyl-sn-glycerol 3-phosphate (lysophosphatidic acid or LPA). Third, the enzyme 1-acyl-sn-glycerol-3-phosphate acyltransferase converts LPA into phosphatidic acid (PA or 1,2-diacyl-sn-glycerol 3-phosphate) by esterifying an acyl-group to the sn-2 position of the glycerol backbone. PA is then transferred to the inner mitochondrial membrane to continue cardiolipin synthesis. Fourth, magnesium-dependent phosphatidate cytidylyltransferase catalyzes the conversion of PA into CDP-diacylglycerol. Fifth, CDP-diacylglycerol--glycerol-3-phosphate 3-phosphatidyltransferase synthesizes phosphatidylglycerophosphate (PGP). Sixth, phosphatidylglycerophosphatase and protein-tyrosine phosphatase dephosphorylates PGP to form phosphatidylglycerol (PG). Last, cardiolipin synthase catalyzes the synthesis of cardiolipin by transferring a phosphatidyl group from a second CDP-diacylglycerol to PG. It requires a divalent metal cation cofactor. Newly synthesized cardiolipins undergo remodeling, a process carried out by the enzyme tafazzin. A mutated tafazzin gene disrupts this post-synthetic remodeling and causes Barth syndrome (BTHS), an X-linked human disease (PMID: 16973164). BTHS patients seem to lack acyl specificity and consequently, many potential cardiolipin species can exist (PMID: 16226238).

Proteins
Phosphatidate cytidylyltransferase 2 (CDS2, O95674); Cardiolipin synthase (CRLS1, Q9UJA2); CDP-diacylglycerol--glycerol-3-phosphate 3-phosphatidyltransferase, mitochondrial (PGS1, Q32NB8); Glycerol-3-phosphate acyltransferase 1, mitochondrial (GPAM, Q9HCL2); Glycerol-3-phosphate dehydrogenase [NAD(+)], cytoplasmic (GPD1, P21695); Phosphatidylglycerophosphatase and protein-tyrosine phosphatase 1 (PTPMT1, Q8WUK0); 1-acyl-sn-glycerol-3-phosphate acyltransferase epsilon (AGPAT5, Q9NUQ2)

Metabolites
Anteisotridecanoyl-CoA; CDP-DG(a-13:0/i-20:0); CDP-DG(i-17:0/a-17:0); CL(a-13:0/i-20:0/i-17:0/a-17:0); Coenzyme A; Cytidine monophosphate; Cytidine triphosphate; Dihydroxyacetone phosphate; Glycerol 3-phosphate; Hydrogen Ion; Isoeicosanoyl-CoA; LPA(a-13:0/0:0); NAD; NADH; PA(a-13:0/i-20:0); PG(a-13:0/i-20:0); PGP(a-13:0/i-20:0); Phosphate; Pyrophosphate; Water

Steps
1. NADH + Dihydroxyacetone phosphate + Hydrogen Ion => NAD + Glycerol 3-phosphate; enzyme: Glycerol-3-phosphate dehydrogenase [NAD(+)], cytoplasmic (GPD1)
2. Anteisotridecanoyl-CoA + Glycerol 3-phosphate => Coenzyme A + LPA(a-13:0/0:0); enzyme: Glycerol-3-phosphate acyltransferase 1, mitochondrial (GPAM)
3. LPA(a-13:0/0:0) + Isoeicosanoyl-CoA => Coenzyme A + PA(a-13:0/i-20:0); enzyme: 1-acyl-sn-glycerol-3-phosphate acyltransferase epsilon (AGPAT5)
4. Cytidine triphosphate + PA(a-13:0/i-20:0) => CDP-DG(a-13:0/i-20:0) + Pyrophosphate; enzyme: Phosphatidate cytidylyltransferase 2 (CDS2); EC 2.7.7.41
5. CDP-DG(a-13:0/i-20:0) + Glycerol 3-phosphate => Cytidine monophosphate + PGP(a-13:0/i-20:0); enzyme: CDP-diacylglycerol--glycerol-3-phosphate 3-phosphatidyltransferase, mitochondrial (PGS1); EC 2.7.8.5
6. Water + PGP(a-13:0/i-20:0) => PG(a-13:0/i-20:0) + Phosphate; enzyme: Phosphatidylglycerophosphatase and protein-tyrosine phosphatase 1 (PTPMT1)
7. PG(a-13:0/i-20:0) + CDP-DG(i-17:0/a-17:0) => Cytidine monophosphate + CL(a-13:0/i-20:0/i-17:0/a-17:0); enzyme: Cardiolipin synthase (CRLS1)

Linked pathways
Glycolysis via Dihydroxyacetone phosphate

References
PMID 16678169, PMID 21173190, PMID 22409430, PMID 18238778, PMID 16460752, PMID 24549054, PMID 7772607, PMID 14702039, PMID 17974005